Path2Models BMID000000141710: Reactions with no subsystem (part 4 of 8)
Organism: Burkholderia phymatum (strain DSM 17167 / STM815)
967 reactions and 1010 genes.

- H(+) + NADH(2-) + ketone ⇌ a secondary alcohol + NAD(+) in the intracellular. Secondary_alcohol:NAD+ oxidoreductase (EC 1.1.1.1, 1.1.1.-), encoded by MetaCyc_GI4Z_5853_MONOMER or MetaCyc_GI4Z_5895_MONOMER or MetaCyc_GI4Z_5949_MONOMER or MetaCyc_GI4Z_6419_MONOMER or MetaCyc_GI4Z_6458_MONOMER or MetaCyc_GI4Z_6508_MONOMER or MetaCyc_GI4Z_6512_MONOMER or MetaCyc_GI4Z_6740_MONOMER or MetaCyc_GI4Z_6902_MONOMER or MetaCyc_GI4Z_6930_MONOMER or MetaCyc_GI4Z_7253_MONOMER or MetaCyc_GI4Z_3394_MONOMER or MetaCyc_GI4Z_4169_MONOMER or MetaCyc_GI4Z_4240_MONOMER or MetaCyc_GI4Z_4625_MONOMER or MetaCyc_GI4Z_4827_MONOMER or MetaCyc_GI4Z_4875_MONOMER or MetaCyc_GI4Z_4942_MONOMER or MetaCyc_GI4Z_4967_MONOMER or MetaCyc_GI4Z_4984_MONOMER or MetaCyc_GI4Z_5004_MONOMER or MetaCyc_GI4Z_5320_MONOMER or MetaCyc_GI4Z_509_MONOMER or MetaCyc_GI4Z_981_MONOMER or MetaCyc_GI4Z_1007_MONOMER or MetaCyc_GI4Z_1063_MONOMER or MetaCyc_GI4Z_2110_MONOMER or MetaCyc_GI4Z_2409_MONOMER or MetaCyc_GI4Z_3156_MONOMER or MetaCyc_GI4Z_1649_MONOMER.
- H(+) + NADH(2-) + 3-methylthiopropanal ⇌ 3-methylthiopropanol + NAD(+) in the intracellular. MNXR22914_i (EC 1.1.1.1), encoded by MetaCyc_GI4Z_5895_MONOMER or MetaCyc_GI4Z_5949_MONOMER or MetaCyc_GI4Z_6419_MONOMER or MetaCyc_GI4Z_6458_MONOMER or MetaCyc_GI4Z_6508_MONOMER or MetaCyc_GI4Z_6512_MONOMER or MetaCyc_GI4Z_6740_MONOMER or MetaCyc_GI4Z_6902_MONOMER or MetaCyc_GI4Z_6930_MONOMER or MetaCyc_GI4Z_7253_MONOMER or MetaCyc_GI4Z_3394_MONOMER or MetaCyc_GI4Z_4169_MONOMER or MetaCyc_GI4Z_4240_MONOMER or MetaCyc_GI4Z_4625_MONOMER or MetaCyc_GI4Z_4827_MONOMER or MetaCyc_GI4Z_4875_MONOMER or MetaCyc_GI4Z_4942_MONOMER or MetaCyc_GI4Z_4967_MONOMER or MetaCyc_GI4Z_4984_MONOMER or MetaCyc_GI4Z_5004_MONOMER or MetaCyc_GI4Z_5320_MONOMER or MetaCyc_GI4Z_509_MONOMER or MetaCyc_GI4Z_981_MONOMER or MetaCyc_GI4Z_1063_MONOMER or MetaCyc_GI4Z_2110_MONOMER or MetaCyc_GI4Z_2409_MONOMER or MetaCyc_GI4Z_3156_MONOMER or MetaCyc_GI4Z_1649_MONOMER.
- H(+) + NADH(2-) + 2D-2,3,5/4,6-pentahydroxycyclohexanone ⇌ myo-inositol + NAD(+) in the intracellular. MNXR37199_i (EC 1.1.1.18), encoded by MetaCyc_GI4Z_1635_MONOMER.
- H2O + 1D-myo-inositol (2) monophosphate ⇌ myo-inositol + phosphate in the intracellular. MNXR63326_i, no gene assigned.
- H2O + myo-inositol monophosphate ⇌ myo-inositol + phosphate in the intracellular. MNXR37344_i (EC 3.1.3.25), encoded by MetaCyc_GI4Z_6572_MONOMER or MetaCyc_GI4Z_1434_MONOMER.
- H2O + 1D-myo-inositol 6-phosphate(2-) ⇌ myo-inositol + phosphate in the intracellular. MNXR58022_i (EC 3.1.3.25), encoded by MetaCyc_GI4Z_6572_MONOMER.
- myo-inositol + phosphate ⇌ 1D-myo-inositol (5)-monophosphate + H2O in the intracellular. MNXR62244_i (EC 3.1.3.25), encoded by MetaCyc_GI4Z_6572_MONOMER.
- CoA + 3-methyl-2-oxobutanoate + NAD(+) ⇌ NADH(2-) + CO(2) + isobutyryl-CoA in the intracellular. 3-methyl-2-oxobutanoate:NAD+ oxidoreductase (CoA-mehtylpropanoylating) (EC 1.2.1.25), encoded by MetaCyc_GI4Z_6155_MONOMER.
- a cis,cis-delta11,23-3-oxo-C42:2-[acp] + CO(2) + holo-[acyl-carrier protein] ⇌ a cis,cis-delta9,21-C40:2-[acp] + a malonyl-[acp] in the intracellular. MNXR64070_i (EC 2.3.1.179), encoded by MetaCyc_GI4Z_713_MONOMER.
- a cis,cis-delta13,31-C50:2-[acp] + a malonyl-[acp] ⇌ a cis,cis-delta15,33-3-oxo-C52:2-[acp] + CO(2) + holo-[acyl-carrier protein] in the intracellular. MNXR64016_i (EC 2.3.1.179), encoded by MetaCyc_GI4Z_713_MONOMER.
- H(+) + a cis,cis-delta15,33-3-oxo-C52:2-[acp] + NADPH ⇌ a cis,cis-delta15,33-3-hydroxy C52:2-[acp] + NADP(+) in the intracellular. MNXR64017_i (EC 1.1.1.100), encoded by MetaCyc_GI4Z_846_MONOMER or MetaCyc_GI4Z_1745_MONOMER or MetaCyc_GI4Z_2225_MONOMER.
- H(+) + NADPH + acetoacetyl-CoA ⇌ (R)-3-hydroxybutanoyl-CoA(4-) + NADP(+) in the intracellular. MNXR63284_i (EC 1.1.1.36), encoded by MetaCyc_GI4Z_3353_MONOMER.
- H(+) + a quinone + NADPH ⇌ a quinol + NADP(+) in the intracellular. NADPH:quinone oxidoreductase (EC 1.6.5.10, 1.6.5.2), encoded by MetaCyc_GI4Z_3241_MONOMER or MetaCyc_GI4Z_1235_MONOMER or MetaCyc_GI4Z_2762_MONOMER.
- a quinone + (S)-malate ⇌ a quinol + oxaloacetate in the intracellular. MNXR37177_i (EC 1.1.5.4), encoded by MetaCyc_GI4Z_4432_MONOMER or MetaCyc_GI4Z_2443_MONOMER.
- a quinone + shikimate ⇌ a quinol + 3-Dehydroshikimate in the intracellular. MNXR64180_i (EC 1.1.5.8), encoded by MetaCyc_GI4Z_6176_MONOMER or MetaCyc_GI4Z_6488_MONOMER.
- CO(2) + phosphoenolpyruvate + IDP ⇌ ITP(3-) + oxaloacetate in the intracellular. MNXR62608_i (EC 4.1.1.32), encoded by MetaCyc_GI4Z_31_MONOMER.
- H2O + oxaloacetate + propanoyl-CoA ⇌ H(+) + CoA + (2S,3S)-2-methylcitrate(3-) in the intracellular. MNXR61478_i (EC 2.3.3.5), encoded by MetaCyc_GI4Z_6785_MONOMER or MetaCyc_GI4Z_4429_MONOMER.
- (Z)-but-2-ene-1,2,3-tricarboxylate + H2O ⇌ (2S,3S)-2-methylcitrate(3-) in the intracellular. MNXR33677_i (EC 4.2.1.79), encoded by MetaCyc_GI4Z_4427_MONOMER.
- a menaquinol + oxaloacetate ⇌ a menaquinone + (S)-malate in the intracellular. MNXR52452_i (EC 1.1.5.4), no gene assigned.
- succinate(2-) + a menaquinone ⇌ a menaquinol + fumarate(2-) in the intracellular. MNXR52112_i (EC 1.3.5.4), encoded by MetaCyc_GI4Z_6173_MONOMER or MetaCyc_GI4Z_6181_MONOMER.
- 2 H(+) + H2 + a menaquinone ⇌ 2 H(+) + a menaquinol in the intracellular. MNXR63898_i (EC 1.12.99.6), encoded by MetaCyc_GI4Z_7342_MONOMER or MetaCyc_GI4Z_5093_MONOMER or MetaCyc_GI4Z_7343_MONOMER.
- protoporphyrinogen(2-) + 3 a menaquinone ⇌ 3 a menaquinol + Protoporphyrin in the intracellular. MNXR63934_i (EC 1.3.5.3), no gene assigned.
- H2O + dimethyl sulfide + a menaquinone ⇌ a menaquinol + dimethyl sulfoxide in the intracellular. MNXR52032_i (EC 1.8.5.3), encoded by MetaCyc_GI4Z_6290_MONOMER.
- 2 H(+) + nitrite + H2O + a menaquinone ⇌ 2 H(+) + nitrate + a menaquinol in the intracellular. MNXR52426_i (EC 1.7.5.1), encoded by MetaCyc_GI4Z_6262_MONOMER or MetaCyc_GI4Z_6263_MONOMER.
- nitrite + ferricytochrome ⇌ nitrate + ferrocytochrome in the intracellular. MNXR62049_i (EC 1.9.6.1), encoded by MetaCyc_GI4Z_6262_MONOMER or MetaCyc_GI4Z_6263_MONOMER.
- H2O + dimethyl sulfide + NAD(+) ⇌ H(+) + NADH(2-) + dimethyl sulfoxide in the intracellular. MNXR23982_i, encoded by MetaCyc_GI4Z_6290_MONOMER.
- 2 H(+) + AMP + NMNH ⇌ NADH(2-) + H2O in the intracellular. MNXR9877_i (EC 3.6.1.18, 3.6.1.22, 3.6.1.9), encoded by MetaCyc_GI4Z_5694_MONOMER.
- H2O + glycine + NAD(+) ⇌ H(+) + NADH(2-) + NH4(+) + glyoxylate in the intracellular. glycine:NAD+ oxidoreductase (deaminating) (EC 1.4.1.1, 1.4.1.10), encoded by MetaCyc_GI4Z_3074_MONOMER.
- H2O + sarcosine + dioxygen ⇌ hydrogen peroxide + methylammonium + glyoxylate in the intracellular. sarcosine:oxygen oxidoreductase (deaminating) (EC 1.4.3.19), encoded by MetaCyc_GI4Z_3399_MONOMER or MetaCyc_GI4Z_3400_MONOMER or MetaCyc_GI4Z_3402_MONOMER.
- D-threo-isocitrate(3-) ⇌ succinate(2-) + glyoxylate in the intracellular. MNXR3074_i (EC 4.1.3.1), encoded by MetaCyc_GI4Z_1399_MONOMER.
- H(+) + 2-iminoacetate + H2O ⇌ NH4(+) + glyoxylate in the intracellular. MNXR62931_i (EC 1.4.3.19), no gene assigned.
- H2O + dioxygen + an alkylamine ⇌ H(+) + NH4(+) + hydrogen peroxide + aldehyde in the intracellular. RCH2NH2:oxygen oxidoreductase(deaminating)(flavin-containing) (EC 1.4.3.10, 1.4.3.12, 1.4.3.21, 1.4.3.22, 1.4.3.4, 1.4.3.5, 1.4.3.8), encoded by MetaCyc_GI4Z_7846_MONOMER.
- H(+) + a 2-oxocarboxylate ⇌ CO(2) + aldehyde in the intracellular. 2-oxo-acid carboxy-lyase (aldehyde-forming) (EC 4.1.1.1), encoded by MetaCyc_GI4Z_1262_MONOMER.
- H2O + aldehyde + NADP(+) ⇌ 2 H(+) + NADPH + fatty acid anion in the intracellular. aldehyde:NADP+ oxidoreductase (EC 1.2.1.4, 1.2.1.5), encoded by MetaCyc_GI4Z_7484_MONOMER or MetaCyc_GI4Z_5875_MONOMER or MetaCyc_GI4Z_6236_MONOMER or MetaCyc_GI4Z_6296_MONOMER or MetaCyc_GI4Z_6604_MONOMER or MetaCyc_GI4Z_6650_MONOMER or MetaCyc_GI4Z_6655_MONOMER or MetaCyc_GI4Z_6672_MONOMER or MetaCyc_GI4Z_6791_MONOMER or MetaCyc_GI4Z_6897_MONOMER or MetaCyc_GI4Z_6909_MONOMER or MetaCyc_GI4Z_6918_MONOMER or MetaCyc_GI4Z_6920_MONOMER or MetaCyc_GI4Z_6929_MONOMER or MetaCyc_GI4Z_6942_MONOMER or MetaCyc_GI4Z_3267_MONOMER or MetaCyc_GI4Z_3636_MONOMER or MetaCyc_GI4Z_3776_MONOMER or MetaCyc_GI4Z_3933_MONOMER or MetaCyc_GI4Z_3959_MONOMER or MetaCyc_GI4Z_4315_MONOMER or MetaCyc_GI4Z_4515_MONOMER or MetaCyc_GI4Z_4727_MONOMER or MetaCyc_GI4Z_4774_MONOMER or MetaCyc_GI4Z_4910_MONOMER or MetaCyc_GI4Z_5023_MONOMER or MetaCyc_GI4Z_5518_MONOMER or MetaCyc_GI4Z_10_MONOMER or MetaCyc_GI4Z_1315_MONOMER or MetaCyc_GI4Z_2133_MONOMER or MetaCyc_GI4Z_2224_MONOMER.
- H2O + N-acyl-L-aspartic acid ⇌ L-aspartate(1-) + fatty acid anion in the intracellular. N-Acyl-L-aspartate amidohydrolase (EC 3.5.1.15), encoded by MetaCyc_GI4Z_7577_MONOMER or MetaCyc_GI4Z_6651_MONOMER or MetaCyc_GI4Z_3855_MONOMER or MetaCyc_GI4Z_4273_MONOMER or MetaCyc_GI4Z_4504_MONOMER.
- H2O + a N-acyl-D-amino acid ⇌ fatty acid anion + a D-amino acid in the intracellular. N-Acyl-D-amino acid amidohydrolase (EC 3.5.1.81), encoded by MetaCyc_GI4Z_371_MONOMER.
- H(+) + fatty acid anion + phosphate ⇌ acyl monophosphate + H2O in the intracellular. Acyl phosphate phosphohydrolase (EC 3.6.1.7), encoded by MetaCyc_GI4Z_4199_MONOMER.
- H2O + monocarboxylic acid amide ⇌ H(+) + NH4(+) + fatty acid anion in the intracellular. Monocarboxylic acid amide amidohydrolase (EC 3.5.1.4), encoded by MetaCyc_GI4Z_7845_MONOMER or MetaCyc_GI4Z_7875_MONOMER or MetaCyc_GI4Z_6380_MONOMER or MetaCyc_GI4Z_3304_MONOMER or MetaCyc_GI4Z_4627_MONOMER or MetaCyc_GI4Z_5545_MONOMER or MetaCyc_GI4Z_112_MONOMER or MetaCyc_GI4Z_728_MONOMER or MetaCyc_GI4Z_4916_MONOMER.
- H(+) + fatty acid anion + a primary alcohol ⇌ carboxylic ester + H2O in the intracellular. Carboxylic-ester hydrolase (EC 3.1.1.1), encoded by MetaCyc_GI4Z_6834_MONOMER or MetaCyc_GI4Z_4943_MONOMER or MetaCyc_GI4Z_4950_MONOMER or MetaCyc_GI4Z_5279_MONOMER.
- H2O + 1,2-diacyl-sn-glycerol ⇌ H(+) + 2-acylglycerol + fatty acid anion in the intracellular. 1,2-Diacyl-sn-glycerol acylhydrolase (EC 3.1.1.-, 3.1.1.3), no gene assigned.
- 2-acylglycerol ⇌ a monoacylglycerol in the intracellular. MNXR63184_i, no gene assigned.
- H2O + fatty aldehyde + NAD(+) ⇌ H(+) + NADH(2-) + fatty acid anion in the intracellular. MNXR63220_i (EC 1.2.1.3), encoded by MetaCyc_GI4Z_5701_MONOMER or MetaCyc_GI4Z_3889_MONOMER.
- NADH(2-) + CO(2) + D-ribulose 5-phosphate(2-) ⇌ 6-phosphonatooxy-D-gluconate + NAD(+) in the intracellular. MNXR22552_i (EC 1.1.1.-), no gene assigned.
- H(+) + NADH(2-) + 2-methylacetoacetyl-CoA(4-) ⇌ 2-methyl-3-hydroxybutyryl-CoA + NAD(+) in the intracellular. MNXR61443_i (EC 1.1.1.178), encoded by MetaCyc_GI4Z_5014_MONOMER.
- H2O + 2-methylbut-2-enoyl-CoA ⇌ 2-methyl-3-hydroxybutyryl-CoA in the intracellular. MNXR64201_i (EC 4.2.1.17), encoded by MetaCyc_GI4Z_6494_MONOMER or MetaCyc_GI4Z_6747_MONOMER or MetaCyc_GI4Z_7143_MONOMER or MetaCyc_GI4Z_3248_MONOMER or MetaCyc_GI4Z_3629_MONOMER or MetaCyc_GI4Z_4145_MONOMER or MetaCyc_GI4Z_4915_MONOMER or MetaCyc_GI4Z_4961_MONOMER or MetaCyc_GI4Z_5208_MONOMER or MetaCyc_GI4Z_5209_MONOMER or MetaCyc_GI4Z_5356_MONOMER or MetaCyc_GI4Z_201_MONOMER or MetaCyc_GI4Z_393_MONOMER or MetaCyc_GI4Z_771_MONOMER or MetaCyc_GI4Z_2033_MONOMER or MetaCyc_GI4Z_2481_MONOMER or MetaCyc_GI4Z_2746_MONOMER or MetaCyc_GI4Z_2749_MONOMER.
- CoA + (S)-3-methyl-2-oxovalerate + NAD(+) ⇌ NADH(2-) + CO(2) + 2-methylbutanoyl-CoA in the intracellular. (S)-3-methyl-2-oxopentanoate:NAD+ 2-oxidoreductase (CoA-methylbutanoylating) (EC 1.2.1.-, 1.2.1.25), encoded by MetaCyc_GI4Z_6155_MONOMER.
- 2-methylbutanoyl-CoA + an [apo BCAA dehydrogenase E2 protein] N6-dihydrolipoyl-L-lysine ⇌ [lipoamide acyltransferase] N6-S-[2-methylbutanoyl]dihydrolipoyl-L-lysine + CoA in the intracellular. MNXR37192_i (EC 2.3.1.168), no gene assigned.
- (S)-3-methyl-2-oxovalerate + an [apo BCAA dehydrogenase E2 protein] N6-lipoyl-L-lysine ⇌ [lipoamide acyltransferase] N6-S-[2-methylbutanoyl]dihydrolipoyl-L-lysine + CO(2) in the intracellular. MNXR20554_i (EC 1.2.4.4), encoded by MetaCyc_GI4Z_6156_MONOMER or MetaCyc_GI4Z_7109_MONOMER or MetaCyc_GI4Z_3832_MONOMER.
- a cis,cis-delta7,25-C44:2-[acp] + a malonyl-[acp] ⇌ a cis,cis-delta9,27-3-oxo-C46:2-[acp] + CO(2) + holo-[acyl-carrier protein] in the intracellular. MNXR64069_i (EC 2.3.1.179), encoded by MetaCyc_GI4Z_713_MONOMER.
- H(+) + a cis,cis-delta9,27-3-oxo-C46:2-[acp] + NADPH ⇌ a cis,cis-delta9,27-3-hydroxyC46:2-[acp] + NADP(+) in the intracellular. MNXR64073_i (EC 1.1.1.100), encoded by MetaCyc_GI4Z_846_MONOMER or MetaCyc_GI4Z_1745_MONOMER or MetaCyc_GI4Z_2225_MONOMER.
- H2O + L-aspartate(1-) + NADP(+) ⇌ H(+) + NH4(+) + oxaloacetate + NADPH in the intracellular. L-aspartate:NADP+ oxidoreductase (deaminating) (EC 1.4.1.21), encoded by MetaCyc_GI4Z_4314_MONOMER.
- CO(2) + NH4(+) + an L-amino acid ⇌ N-carbamoyl-L-amino acid + H2O in the intracellular. N-carbamoyl-L-amino acid amidohydrolase (EC 3.5.1.87), encoded by MetaCyc_GI4Z_6165_MONOMER or MetaCyc_GI4Z_4684_MONOMER or MetaCyc_GI4Z_1574_MONOMER.
- H2O + a [protein]-L-glutamine ⇌ NH4(+) + peptidyl-glutamate in the intracellular. MNXR61902_i (EC 3.5.1.44), encoded by MetaCyc_GI4Z_3038_MONOMER.
- 3 H(+) + NH4(+) + 2 reduced ferredoxin + 2-oxoglutarate ⇌ 2 oxidized ferredoxin + H2O + L-glutamate in the intracellular. L-glutamate:ferredoxin oxidoreductase (deaminating) (EC 1.4.7.1), encoded by MetaCyc_GI4Z_5999_MONOMER or MetaCyc_GI4Z_6000_MONOMER or MetaCyc_GI4Z_2846_MONOMER or MetaCyc_GI4Z_2847_MONOMER.
- CO(2) + 2 reduced ferredoxin + succinyl-CoA ⇌ CoA + 2 oxidized ferredoxin + 2-oxoglutarate in the intracellular. MNXR61480_i (EC 1.2.7.3), no gene assigned.
- 2 H(+) + 2-oxoglutarate + dioxygen ⇌ 3 CO(2) + H2O + ethene in the intracellular. 2-oxoglutarate:oxygen oxidoreductase (decarboxylating, ethylene-forming) (EC 1.13.12.19), no gene assigned.
- a cis,cis-delta11,29-3-oxo-C48:2-[acp] + CO(2) + holo-[acyl-carrier protein] ⇌ a cis,cis-delta9,27-C46:2-[acp] + a malonyl-[acp] in the intracellular. MNXR64082_i (EC 2.3.1.179), encoded by MetaCyc_GI4Z_713_MONOMER.
- a malonyl-[acp] + a cis,cis-delta19-37-C56:2-[acp] ⇌ a cis,cis-delta21,39-3-oxo-C58:2-[acp] + CO(2) + holo-[acyl-carrier protein] in the intracellular. MNXR64071_i (EC 2.3.1.179), encoded by MetaCyc_GI4Z_713_MONOMER.
- H(+) + a cis,cis-delta21,39-3-oxo-C58:2-[acp] + NADPH ⇌ a cis,cis-delta21,39-3-hydroxyC58:2-[acp] + NADP(+) in the intracellular. MNXR64074_i (EC 1.1.1.100), encoded by MetaCyc_GI4Z_846_MONOMER or MetaCyc_GI4Z_1745_MONOMER or MetaCyc_GI4Z_2225_MONOMER.
- H(+) + a cis-vaccen-2-enoyl-[acp] + NADPH ⇌ a cis-vaccenoyl-[acp] + NADP(+) in the intracellular. MNXR23894_i, no gene assigned.
- H(+) + cis-vaccenate + holo-[acyl-carrier protein] ⇌ a cis-vaccenoyl-[acp] + H2O in the intracellular. MNXR37890_i (EC 3.1.2.14), no gene assigned.
- H(+) + a trans-Δ3-cis-Δ5-dodecenoyl-[acp] + NADPH ⇌ a cis-Δ5-dodecenoyl-[acp] + NADP(+) in the intracellular. MNXR24132_i (EC 1.3.1.10), no gene assigned.
- a 3-oxo-cis-Δ7-tetradecenoyl-[acp] + CO(2) + holo-[acyl-carrier protein] ⇌ a cis-Δ5-dodecenoyl-[acp] + a malonyl-[acp] in the intracellular. MNXR37315_i (EC 2.3.1.41), encoded by MetaCyc_GI4Z_717_MONOMER or MetaCyc_GI4Z_844_MONOMER.
- a cis,cis-delta5,17-C36:2-[acp] + a malonyl-[acp] ⇌ a cis,cis-delta7,19-3-oxo-C38:2-[acp] + CO(2) + holo-[acyl-carrier protein] in the intracellular. MNXR64088_i (EC 2.3.1.179), encoded by MetaCyc_GI4Z_713_MONOMER.
- H(+) + a cis,cis-delta7,19-3-oxo-C38:2-[acp] + NADPH ⇌ a cis,cis-delta7,19-3-hydroxyC38:2-[acp] + NADP(+) in the intracellular. MNXR64040_i (EC 1.1.1.100), encoded by MetaCyc_GI4Z_846_MONOMER or MetaCyc_GI4Z_1745_MONOMER or MetaCyc_GI4Z_2225_MONOMER.
- H(+) + NADPH ⇌ NADP(+) + H2 in the intracellular. hydrogen:NADP+ oxidoreductase (EC 1.12.1.2, 1.12.1.3), encoded by MetaCyc_GI4Z_5093_MONOMER.
- H2 ⇌ 2 H(+) + 2 e(-) in the intracellular. Reduced ferredoxin:dinitrogen oxidoreductase (ATP-hydrolysing) (EC 1.18.6.1), encoded by MetaCyc_GI4Z_6145_MONOMER.
- thioredoxin ⇌ thioredoxin disulfide + 2 e(-) in the intracellular. MNXR64198_i, no gene assigned.
- thioredoxin + a protein-L-methionine-(S)-S-oxide ⇌ thioredoxin disulfide + H2O + L-methionine zwitterion in the intracellular. MNXR63596_i (EC 1.8.4.11), encoded by MetaCyc_GI4Z_7277_MONOMER or MetaCyc_GI4Z_5501_MONOMER or MetaCyc_GI4Z_5503_MONOMER or MetaCyc_GI4Z_517_MONOMER.
- H2O + a protein with N-terminal methionine ⇌ L-methionine zwitterion + a peptide in the intracellular. MNXR61744_i (EC 3.4.11.18), encoded by MetaCyc_GI4Z_662_MONOMER or MetaCyc_GI4Z_1370_MONOMER.
- 2 H(+) + an epoxyqueuosine34 in tRNA + adenine + L-methionine zwitterion ⇌ a 7-aminomethyl-7-deazaguanosine34 in tRNA + S-adenosyl-L-methionine in the intracellular. MNXR24120_i (EC 2.4.99.17), encoded by MetaCyc_GI4Z_2575_MONOMER.
- 7-ammoniomethyl-7-deazaguanine + a guanine34 in tRNA ⇌ a 7-aminomethyl-7-deazaguanosine34 in tRNA + guanine in the intracellular. MNXR63854_i (EC 2.4.2.29), encoded by MetaCyc_GI4Z_2576_MONOMER.
- H2O + guanosine ⇌ aldehydo-D-ribose + guanine in the intracellular. MNXR24172_i (EC 3.2.2.1), no gene assigned.
- H2O + uridine ⇌ uracil + aldehydo-D-ribose in the intracellular. MNXR6175_i (EC 3.2.2.3), no gene assigned.
- H(+) + ribose-1-arsenate + dihydrolipoate ⇌ lipoate + aldehydo-D-ribose + arsenite(1-) in the intracellular. MNXR22786_i, encoded by MetaCyc_GI4Z_4224_MONOMER.
- H(+) + ADP + D-ribose 5-phosphate ⇌ aldehydo-D-ribose + ATP in the intracellular. MNXR62118_i (EC 2.7.1.15), encoded by MetaCyc_GI4Z_4665_MONOMER or MetaCyc_GI4Z_4729_MONOMER or MetaCyc_GI4Z_1264_MONOMER.
- beta-D-ribose ⇌ aldehydo-D-ribose in the intracellular. MNXR24255_i, no gene assigned.
- H2O + adenosine ⇌ adenine + aldehydo-D-ribose in the intracellular. MNXR20082_i (EC 3.2.2.7), no gene assigned.
- H2O + cytidine ⇌ aldehydo-D-ribose + cytosine in the intracellular. MNXR5507_i (EC 3.2.2.-), no gene assigned.
- adenine + 2'-(5''-triphosphoribosyl)-3'-dephospho-CoA ⇌ ATP + 3'-dephospho-CoA(2-) in the intracellular. ATP:3'-dephospho-CoA 5-triphosphoribosyltransferase (EC 2.7.8.25), encoded by MetaCyc_GI4Z_5164_MONOMER.
- H2O + arsenite(1-) + an oxidized glutaredoxin ⇌ a reduced glutaredoxin + arsenate(2-) in the intracellular. MNXR24028_i (EC 1.20.4.1), encoded by MetaCyc_GI4Z_4224_MONOMER.
- uracil + an AP(apurinic or apyrimidinic) site created by glycosylic bond cleavage ⇌ a DNA with uracil in the intracellular. MNXR24137_i (EC 3.2.2.27), encoded by MetaCyc_GI4Z_2761_MONOMER.
- H(+) + queuine + a guanine34 in tRNA ⇌ guanine + queuosine at position 34 of a tRNA in the intracellular. MNXR62085_i (EC 2.4.2.29), encoded by MetaCyc_GI4Z_2576_MONOMER.
- an epoxyqueuosine34 in tRNA ⇌ queuosine at position 34 of a tRNA in the intracellular. MNXR49556_i, encoded by MetaCyc_GI4Z_527_MONOMER.
- H(+) + precorrin-3A(7-) + S-adenosyl-L-homocysteine ⇌ S-adenosyl-L-methionine + precorrin-2(7-) in the intracellular. MNXR4115_i (EC 2.1.1.130), encoded by MetaCyc_GI4Z_3214_MONOMER.
- S-adenosyl-L-homocysteine + precorrin-2(7-) ⇌ S-adenosyl-L-methionine + precorrin-1(8-) in the intracellular. MNXR6043_i (EC 2.1.1.107), encoded by MetaCyc_GI4Z_124_MONOMER or MetaCyc_GI4Z_839_MONOMER.
- H(+) + S-adenosyl-L-homocysteine + precorrin-1(8-) ⇌ S-adenosyl-L-methionine + uroporphyrinogen III(8-) in the intracellular. S-adenosyl-L-methionine:uroporphyrinogen-III C-methyltransferase (EC 2.1.1.107), encoded by MetaCyc_GI4Z_1633_MONOMER.
- 2 H(+) + S-adenosyl-L-homocysteine + cobalt-precorrin-6A ⇌ S-adenosyl-L-methionine + cobalt-precorrin-5B in the intracellular. MNXR9218_i (EC 2.1.1.195), encoded by MetaCyc_GI4Z_3210_MONOMER.
- H2O + cobalt-precorrin-5A ⇌ H(+) + cobalt-precorrin-5B + acetaldehyde in the intracellular. MNXR9226_i (EC 3.7.1.12), no gene assigned.
- nitroethane + dioxygen ⇌ nitrite + acetaldehyde + MNXM9214_i in the intracellular. MNXR19333_i (EC 1.13.12.16), encoded by MetaCyc_GI4Z_7167_MONOMER or MetaCyc_GI4Z_7175_MONOMER or MetaCyc_GI4Z_4911_MONOMER or MetaCyc_GI4Z_160_MONOMER or MetaCyc_GI4Z_1314_MONOMER.
- H(+) + pyruvate ⇌ CO(2) + acetaldehyde in the intracellular. pyruvate carboxy-lyase (acetaldehyde-forming) (EC 4.1.1.1, 4.1.1.7, 4.1.1.72, 4.1.1.74, 4.1.1.82), encoded by MetaCyc_GI4Z_1262_MONOMER.
- 2 H2O + acetaldehyde ⇌ hydrogen peroxide + ethanol in the intracellular. MNXR1047_i (EC 1.11.1.6), encoded by MetaCyc_GI4Z_5562_MONOMER or MetaCyc_GI4Z_4075_MONOMER or MetaCyc_GI4Z_4872_MONOMER or MetaCyc_GI4Z_2572_MONOMER.
- ethanol + phosphate ⇌ ethyl phosphate(2-) + H2O in the intracellular. MNXR23435_i (EC 3.1.3.1), encoded by MetaCyc_GI4Z_4578_MONOMER or MetaCyc_GI4Z_4582_MONOMER or MetaCyc_GI4Z_302_MONOMER.
- a cis,cis-delta5,23-C42:2-[acp] + a malonyl-[acp] ⇌ a cis,cis-delta7,25-3-oxo-C44:2-[acp] + CO(2) + holo-[acyl-carrier protein] in the intracellular. MNXR64048_i (EC 2.3.1.179), encoded by MetaCyc_GI4Z_713_MONOMER.
- H(+) + a cis,cis-delta7,25-3-oxo-C44:2-[acp] + NADPH ⇌ a cis,cis-delta7,25-3-hydroxyC44:2-[acp] + NADP(+) in the intracellular. MNXR64056_i (EC 1.1.1.100), encoded by MetaCyc_GI4Z_846_MONOMER or MetaCyc_GI4Z_1745_MONOMER or MetaCyc_GI4Z_2225_MONOMER.
- H(+) + an enoylglutaryl-[acp] methyl ester + NADPH ⇌ a glutaryl-[acp] methyl ester + NADP(+) in the intracellular. MNXR21508_i (EC 1.3.1.10), no gene assigned.
- a 3-oxo-pimelyl-[acp] methyl ester + CO(2) + holo-[acyl-carrier protein] ⇌ a glutaryl-[acp] methyl ester + a malonyl-[acp] in the intracellular. MNXR37413_i (EC 2.3.1.41), encoded by MetaCyc_GI4Z_844_MONOMER.
- a cis,cis-delta15,27-C46:2-[acp] + a malonyl-[acp] ⇌ a cis,cis-delta17,29-3-oxo-C48:2-[acp] + CO(2) + holo-[acyl-carrier protein] in the intracellular. MNXR64076_i (EC 2.3.1.179), encoded by MetaCyc_GI4Z_713_MONOMER.
- H(+) + a cis,cis-delta17,29-3-oxo-C48:2-[acp] + NADPH ⇌ a cis,cis-delta17,29-3-hydroxyC48:2-[acp] + NADP(+) in the intracellular. MNXR64079_i (EC 1.1.1.100), encoded by MetaCyc_GI4Z_846_MONOMER or MetaCyc_GI4Z_1745_MONOMER or MetaCyc_GI4Z_2225_MONOMER.
- H(+) + an enoylpimelyl-[acp] methyl ester + NADPH ⇌ a pimelyl-[acp] methyl ester + NADP(+) in the intracellular. MNXR21512_i (EC 1.3.1.10), no gene assigned.
- H(+) + a pimelyl-[acp] + methanol ⇌ a pimelyl-[acp] methyl ester + H2O in the intracellular. MNXR21513_i (EC 3.1.1.85), no gene assigned.
- H(+) + a trans-2-enoyl-[acyl-carrier protein] + NADPH ⇌ NADP(+) + a 2,3,4-saturated fatty acyl-[acp] in the intracellular. MNXR20331_i (EC 1.3.1.10), no gene assigned.
- H(+) + NADH(2-) + a trans-2-enoyl-[acyl-carrier protein] ⇌ a 2,3,4-saturated fatty acyl-[acp] + NAD(+) in the intracellular. MNXR20330_i (EC 1.3.1.9), no gene assigned.
- CO(2) + a 3-oxoacyl-[acp] + holo-[acyl-carrier protein] ⇌ a 2,3,4-saturated fatty acyl-[acp] + a malonyl-[acp] in the intracellular. MNXR36837_i (EC 2.3.1.41), encoded by MetaCyc_GI4Z_713_MONOMER or MetaCyc_GI4Z_716_MONOMER or MetaCyc_GI4Z_848_MONOMER or MetaCyc_GI4Z_844_MONOMER.
- a cis,cis-delta11,29-C48:2-[acp] + a malonyl-[acp] ⇌ a cis,cis-delta13,31-3-oxo-C50:2-[acp] + CO(2) + holo-[acyl-carrier protein] in the intracellular. MNXR64010_i (EC 2.3.1.179), encoded by MetaCyc_GI4Z_713_MONOMER.
- H(+) + a cis,cis-delta13,31-3-oxo-C50:2-[acp] + NADPH ⇌ a cis,cis-delta13,31-3-hydroxy C50:2-[acp] + NADP(+) in the intracellular. MNXR64011_i (EC 1.1.1.100), encoded by MetaCyc_GI4Z_846_MONOMER or MetaCyc_GI4Z_1745_MONOMER or MetaCyc_GI4Z_2225_MONOMER.
- H(+) + a trans-Δ3-cis-Δ7-tetradecenoyl-[acp] + NADPH ⇌ a cis-Δ7-tetradecenoyl-[acp] + NADP(+) in the intracellular. MNXR20967_i (EC 1.3.1.10), no gene assigned.
- a 3-oxo-cis-Δ9-hexadecenoyl-[acp] + CO(2) + holo-[acyl-carrier protein] ⇌ a cis-Δ7-tetradecenoyl-[acp] + a malonyl-[acp] in the intracellular. MNXR37316_i (EC 2.3.1.41), encoded by MetaCyc_GI4Z_844_MONOMER.
- a 3-oxo-glutaryl-[acp] methyl ester + CoA + CO(2) ⇌ a malonyl-[acp] + malonyl-CoA methyl ester in the intracellular. MNXR62388_i (EC 2.3.1.180), no gene assigned.
- a 3-oxo-petroslinoyl-[acp] + CO(2) + holo-[acyl-carrier protein] ⇌ a Δ4-hexadecenoyl-[acp] + a malonyl-[acp] in the intracellular. MNXR37790_i, no gene assigned.
- CO(2) + a 3-oxo-myristoyl-[acp] + holo-[acyl-carrier protein] ⇌ a dodecanoyl-[acp] + a malonyl-[acp] in the intracellular. MNXR37884_i (EC 2.3.1.41), encoded by MetaCyc_GI4Z_844_MONOMER.
- CO(2) + a 3-oxo-octanoyl-[acp] + holo-[acyl-carrier protein] ⇌ a malonyl-[acp] + a hexanoyl-[acp] in the intracellular. MNXR37881_i (EC 2.3.1.41), encoded by MetaCyc_GI4Z_844_MONOMER.
- CoA + CO(2) + a 3-oxo-behenoyl-[acp] ⇌ icosanoyl-CoA(4-) + a malonyl-[acp] in the intracellular. MNXR24531_i (EC 2.3.1.41), encoded by MetaCyc_GI4Z_717_MONOMER or MetaCyc_GI4Z_844_MONOMER.
- CO(2) + a 3-oxo-decanoyl-[acp] + holo-[acyl-carrier protein] ⇌ an octanoyl-[acp] + a malonyl-[acp] in the intracellular. MNXR37882_i (EC 2.3.1.41), encoded by MetaCyc_GI4Z_844_MONOMER.
- H(+) + NADH(2-) + a trans oct-2-enoyl-[acp] ⇌ an octanoyl-[acp] + NAD(+) in the intracellular. MNXR23950_i (EC 1.3.1.9), no gene assigned.
- H(+) + an octanoyl-[acp] + malonyl-CoA ⇌ CoA + CO(2) + a 3-oxo-decanoyl-[acp] in the intracellular. MNXR63794_i (EC 2.3.1.41), encoded by MetaCyc_GI4Z_717_MONOMER or MetaCyc_GI4Z_844_MONOMER.
- H(+) + NADPH + a 3-oxo-decanoyl-[acp] ⇌ NADP(+) + an (R)-3-hydroxydecanoyl-[acp] in the intracellular. MNXR23871_i (EC 1.1.1.100), encoded by MetaCyc_GI4Z_846_MONOMER or MetaCyc_GI4Z_1745_MONOMER or MetaCyc_GI4Z_2225_MONOMER.
- H2O + a trans-Δ2-decenoyl-[acp] ⇌ an (R)-3-hydroxydecanoyl-[acp] in the intracellular. MNXR20342_i (EC 4.2.1.59), encoded by MetaCyc_GI4Z_714_MONOMER.
- H(+) + a trans-Δ3-cis-Δ9-hexadecenoyl-[acp] + NADPH ⇌ NADP(+) + a palmitoleoyl-[acp] in the intracellular. MNXR20971_i (EC 1.3.1.10), no gene assigned.
- (KDO)2-(palmitoleoyl)-lipid IVA + holo-[acyl-carrier protein] ⇌ a palmitoleoyl-[acp] + (KDO)2-lipid IVA in the intracellular. MNXR37224_i (EC 2.3.1.-), no gene assigned.
- H(+) + heptosyl-Kdo2-lipid IVA + ADP ⇌ (KDO)2-lipid IVA + ADP-L-glycero-beta-D-manno-heptose in the intracellular. MNXR24189_i, encoded by MetaCyc_GI4Z_670_MONOMER or MetaCyc_GI4Z_2316_MONOMER.
- H(+) + ADP + (heptosyl)2-Kdo2-lipid A ⇌ ADP-L-glycero-beta-D-manno-heptose + heptosyl-Kdo2-lipid A in the intracellular. MNXR37951_i (EC 2.-.-.-), encoded by MetaCyc_GI4Z_460_MONOMER.
- H(+) + ADP + lipid A-core ⇌ ADP-L-glycero-beta-D-manno-heptose + galactosyl-(glucosyl)3-(heptosyl)3-Kdo2-lipid A-bisphosphate in the intracellular. MNXR37961_i (EC 2.4.-.-), no gene assigned.
- H(+) + UDP + galactosyl-(glucosyl)3-(heptosyl)3-Kdo2-lipid A-bisphosphate ⇌ UDP-D-glucose(2-) + galactosyl-(glucosyl)2-(heptosyl)3-Kdo2-lipid A-bisphosphate in the intracellular. MNXR63881_i (EC 2.4.1.58), no gene assigned.
- H(+) + UDP + galactosyl-(glucosyl)2-(heptosyl)3-Kdo2-lipid A-bisphosphate ⇌ UDP-D-glucose(2-) + galactosyl-glucosyl-(heptosyl)3-Kdo2-lipid A-bisphosphate in the intracellular. MNXR63880_i (EC 2.4.1.73), no gene assigned.
- H(+) + UDP + galactosyl-glucosyl-(heptosyl)3-Kdo2-lipid A-bisphosphate ⇌ UDP-alpha-D-galactose + glucosyl-(heptosyl)3-Kdo2-lipid A-bisphosphate in the intracellular. MNXR63879_i (EC 2.4.1.44), no gene assigned.
- H(+) + ADP + glucosyl-(heptosyl)3-Kdo2-lipid A-bisphosphate ⇌ ATP + glucosyl-(heptosyl)3-Kdo2-lipid A-phosphate in the intracellular. MNXR37957_i (EC 2.7.1.-), no gene assigned.
- H(+) + ADP + glucosyl-(heptosyl)3-Kdo2-lipid A-phosphate ⇌ ADP-L-glycero-beta-D-manno-heptose + glucosyl-(heptosyl)2-Kdo2-lipid A-phosphate in the intracellular. MNXR37956_i (EC 2.4.-.-), encoded by MetaCyc_GI4Z_2316_MONOMER.